Phenylalanine, tyrosine and tryptophan biosynthesis in Mycobacteroides abscessus
Subsystem of 36809.583 (emmamglass/ProbioticsAndWomensHealth), a genome-scale metabolic model of Mycobacteroides abscessus. It holds 17 reactions and 25 genes.
The model file names no subsystems; reactions are grouped by the subsystem or pathway that their identifiers have in BiGG, VMH, KEGG or MetaCyc, so a group may be only a fragment of its pathway.
Identifiers like mab:MAB_0295 are KEGG genes, often of other species, which seem to stand in for this genome's matching genes.

1. Dahpsyn-Rxn.N, EC 2.5.1.54, 4.1.2.15
   Phosphoenolpyruvate + D-Erythrose4-phosphate + H2O -> DAHP + Phosphate  (cytosol)
   Genes: mab:MAB_0295 or sacg:FDZ84_20980 or mab:MAB_1987

2. 3-Dehydroquinate-Synthase-Rxn.D, EC 4.2.3.4
   DAHP -> 5-Dehydroquinate + Phosphate  (cytosol)
   Genes: mab:MAB_2841c

3. 3-DEHYDROQUINATE-DEHYDRATASE-RXN, EC 4.2.1.10
   5-Dehydroquinate <-> H2O + 3-Dehydroshikimate  (cytosol)
   Genes: mab:MAB_2840c

4. Shikimate 5-Dehydrogenase, EC 1.1.1.25, 1.1.1.282
   NADP + Shikimate <-> 3-Dehydroshikimate + NADPH + H+  (cytosol)
   Genes: msu:MS0133 or mab:MAB_2848c or ptp:RCA23_c30470

5. ATP:shikimate 3-phosphotransferase, EC 2.7.1.71
   Shikimate + ATP <-> 3-phosphoshikimate + ADP + H+  (cytosol)
   Genes: mab:MAB_2842c

6. 3-Phosphoshikimate 1-Carboxyvinyltransferase, EC 2.5.1.19
   Phosphoenolpyruvate + 3-phosphoshikimate -> 5-O--1-Carboxyvinyl-3-phosphoshikimate + Phosphate  (cytosol)
   Genes: rar:RIA_1481 or mab:MAB_3546

7. Chorismate Synthase, EC 4.2.3.5
   5-O--1-Carboxyvinyl-3-phosphoshikimate -> Phosphate + Chorismate  (cytosol)
   Genes: mabb:MASS_2784

8. Chorismate Mutase, EC 5.4.99.5
   Chorismate -> Prephenate  (cytosol)
   Genes: miz:BAB75_05615

9. Prephenate Dehydratase, EC 4.2.1.51, 4.2.1.91
   H+ + Prephenate -> H2O + CO2 + Phenylpyruvate  (cytosol)
   Genes: cace:CACET_c30780 or cun:Cul210932_2191 or mab:MAB_0132 or ddd:Dda3937_03448 or dts:BI380_21050

10. Prephenate Dehydrogenase, EC 1.3.1.12
   NAD + Prephenate -> NADH + CO2 + p-hydroxyphenylpyruvate  (cytosol)
   Genes: mab:MAB_0266c

11. ANS, EC 4.1.3.27
   L-Glutamine + Chorismate -> Pyruvate + L-Glutamate + H+ + Anthranilate  (cytosol)
   Genes: mab:MAB_2647c

12. ANPRT, EC 2.4.2.18
   Anthranilate + PRPP -> N-5-phosphoribosyl-anthranilate + PPi + H+  (cytosol)
   Genes: mab:MAB_1970 or daa:AKL17_1428

13. Chorismate Pyruvate-Lyase (Amino-Accepting; Anthranilate-Forming), EC 4.1.3.27
   NH3 + Chorismate -> H2O + Pyruvate + H+ + Anthranilate  (cytosol)
   Genes: mab:MAB_2647c

14. L-Arogenate hydro-lyase (decarboxylating), EC 4.2.1.51, 4.2.1.91
   Pretyrosine + H+ -> H2O + CO2 + L-Phenylalanine  (cytosol)
   Genes: cace:CACET_c30780 or cun:Cul210932_2191 or mab:MAB_0132 or ddd:Dda3937_03448 or dts:BI380_21050

15. 1-(2-Carboxyphenylamino)-1-deoxy-D-ribulose-5-phosphate, EC 4.1.1.48
   1-(2-carboxyphenylamino)-1-deoxyribulose 5-phosphate + H+ -> H2O + CO2 + Indoleglycerol phosphate  (cytosol)
   Genes: mab:MAB_2645c

16. (1S,2R)-1-C-(Indol-3-Yl)Glycerol 3-Phosphate D-Glyceraldehyde-3-Phosphate-Lyase, EC 4.1.2.8, 4.2.1.20
   Indoleglycerol phosphate <-> indol + Glyceraldehyde3-phosphate  (cytosol)
   Genes: mab:MAB_2643c or mab:MAB_2644c

17. L-Serine hydro-lyase (adding indoleglycerol-phosphate), EC 4.2.1.122, 4.2.1.20
   L-Serine + indol -> H2O + L-Tryptophan  (cytosol)
   Genes: mab:MAB_2643c or mab:MAB_2644c